# Cardiolipin Biosynthesis CL(13:0/18:0/18:2(9Z,11Z)/i-21:0) (SMP0269861)

Organism: Mus musculus
Category: Metabolite Pathway / Metabolic

## Description
Cardiolipin (CL) is an important component of the inner mitochondrial membrane where it constitutes about 20% of the total lipid composition. It is essential for the optimal function of numerous enzymes that are involved in mitochondrial energy metabolism (Wikipedia). Cardiolipin biosynthesis occurs mainly in the mitochondria, but there also exists an alternative synthesis route for CDP-diacylglycerol that takes place in the endoplasmic reticulum. This second route may supplement this pathway. All membrane-localized enzymes are coloured dark green in the image. First, dihydroxyacetone phosphate (or glycerone phosphate) from glycolysis is used by the cytosolic enzyme glycerol-3-phosphate dehydrogenase [NAD(+)] to synthesize sn-glycerol 3-phosphate. Second, the mitochondrial outer membrane enzyme glycerol-3-phosphate acyltransferase esterifies an acyl-group to the sn-1 position of sn-glycerol 3-phosphate to form 1-acyl-sn-glycerol 3-phosphate (lysophosphatidic acid or LPA). Third, the enzyme 1-acyl-sn-glycerol-3-phosphate acyltransferase converts LPA into phosphatidic acid (PA or 1,2-diacyl-sn-glycerol 3-phosphate) by esterifying an acyl-group to the sn-2 position of the glycerol backbone. PA is then transferred to the inner mitochondrial membrane to continue cardiolipin synthesis. Fourth, magnesium-dependent phosphatidate cytidylyltransferase catalyzes the conversion of PA into CDP-diacylglycerol. Fifth, CDP-diacylglycerol--glycerol-3-phosphate 3-phosphatidyltransferase synthesizes phosphatidylglycerophosphate (PGP). Sixth, phosphatidylglycerophosphatase and protein-tyrosine phosphatase dephosphorylates PGP to form phosphatidylglycerol (PG). Last, cardiolipin synthase catalyzes the synthesis of cardiolipin by transferring a phosphatidyl group from a second CDP-diacylglycerol to PG. It requires a divalent metal cation cofactor.

## References
PMID 3027100, PMID 3755721, PMID 3015943, PMID 1721057, PMID 16682971, PMID 16141072